The Consensus Genome-Scale Metabolic Model of Yeast (hongzhonglu/digital_cell_course): One carbon pool by folate
Organism: Saccharomyces cerevisiae S288C
7 reactions and 4 genes.

1. 5,10-methylenetetrahydrofolate reductase (NADPH), EC 1.5.1.20
   5,10-methylenetetrahydrofolate + H+ + NADPH => 5-methyltetrahydrofolate + NADP(+)  (cytoplasm)
   Genes: MET13 or MET12
   Evidence: PMID 21623372
   Note: model.S(601,63) curated (PR #222)

2. methylenetetrahydrofolate dehydrogenase (NADP), EC 1.5.1.5, 3.5.4.9, 6.3.4.3
   5,10-methylenetetrahydrofolate + NADP(+) <=> 5,10-methenyl-THF + NADPH  (cytoplasm)
   Genes: ADE3

3. methenyltetrahydrofolate cyclohydrolase, EC 1.5.1.5, 3.5.4.9, 6.3.4.3
   5,10-methenyl-THF + H2O <=> 10-formyl-THF + H+  (cytoplasm)
   Genes: ADE3

4. formate-tetrahydrofolate ligase, EC 1.5.1.5, 3.5.4.9, 6.3.4.3
   ATP + formate + THF <=> 10-formyl-THF + ADP + phosphate  (cytoplasm)
   Genes: ADE3
   Evidence: PMID 10871621, 1916088, 8852837

5. formate-tetrahydrofolate ligase, EC 1.5.1.5, 3.5.4.9, 6.3.4.3
   ATP + formate + THF <=> 10-formyl-THF + ADP + phosphate  (mitochondrion)
   Genes: MIS1
   Evidence: PMID 10871621, 1916088, 8852837

6. methenyltetrahydrifikate cyclohydrolase, EC 1.5.1.5, 3.5.4.9, 6.3.4.3
   5,10-methenyl-THF + H2O <=> 10-formyl-THF + H+  (mitochondrion)
   Genes: MIS1

7. methylenetetrahydrofolate dehydrogenase (NADP), EC 1.5.1.5, 3.5.4.9, 6.3.4.3
   5,10-methylenetetrahydrofolate + NADP(+) <=> 5,10-methenyl-THF + NADPH  (mitochondrion)
   Genes: MIS1
   Evidence: PMID 10871621, 1916088, 8852837

Genes: MET13, MET12, ADE3, MIS1